KBase model GCF_000092865.1: Exchange and demand reactions
Organism: Cellulomonas flavigena DSM 20109
88 reactions.

Boundary reactions, extracellular space, leaves the system: Gly-Gln; Amylotriose; BET; Gly-Cys; D-Mannitol; L-methionine R-oxide; Sulfoacetate; hexanesulfonate; Gly-Met; Taurine; Spermidine; Maltohexaose; L-Cysteate; gly-asp-L; N-Acetyl-D-glucosamine; Gly-Phe; Glycerol-3-phosphate; Isethionate; Thiamin; D-Methionine; Sorbitol; Hg2+; Sucrose; Maltose; Nitrite; MOPS; Ala-His; Ursin; Cys-Gly; Ala-Gln; L-Valine; Cd2+; BIOT; L-alanylglycine; Ala-Leu; L-Methionine S-oxide; GLUM; L-Arabinose; Pb; L-Methionine; CO2; Gly-Tyr; methanesulfonate; ala-L-asp-L; Gly-Leu; L-Lysine; ala-L-glu-L; Nitrate; gly-glu-L; met-L-ala-L; Xylose; L-Leucine; 4-Hydroxy-benzylalcohol; gly-pro-L; Glycerol; PPi; Putrescine; TRHL; L-Proline; ethanesulfonate; Salicin; L-Isoleucine; Dulcose; D-Mannose; butanesulfonate; ala-L-Thr-L; gly-asn-L; D-Fructose.

Boundary reactions, extracellular space, both ways: Fe2+; Ca2+; O2; H+; Sulfate; Cl-; Mn2+; fe3; K+; Co2+; Phosphate; Cu2+; Zn2+; Mg; D-Glucose; NH3; Na+; H2O.

Boundary reactions, cytosol, leaves the system: Biomass; glycogen(n-1).